Cardiolipin Biosynthesis CL(11:0/a-21:0/i-21:0/25:0) (SMP0261019)

Organism: Mus musculus
Category: Metabolite Pathway / Metabolic

Summary:
Cardiolipin (CL) is an important component of the inner mitochondrial membrane where it constitutes about 20% of the total lipid composition. It is essential for the optimal function of numerous enzymes that are involved in mitochondrial energy metabolism (Wikipedia). Cardiolipin biosynthesis occurs mainly in the mitochondria, but there also exists an alternative synthesis route for CDP-diacylglycerol that takes place in the endoplasmic reticulum. This second route may supplement this pathway. All membrane-localized enzymes are coloured dark green in the image. First, dihydroxyacetone phosphate (or glycerone phosphate) from glycolysis is used by the cytosolic enzyme glycerol-3-phosphate dehydrogenase [NAD(+)] to synthesize sn-glycerol 3-phosphate. Second, the mitochondrial outer membrane enzyme glycerol-3-phosphate acyltransferase esterifies an acyl-group to the sn-1 position of sn-glycerol 3-phosphate to form 1-acyl-sn-glycerol 3-phosphate (lysophosphatidic acid or LPA). Third, the enzyme 1-acyl-sn-glycerol-3-phosphate acyltransferase converts LPA into phosphatidic acid (PA or 1,2-diacyl-sn-glycerol 3-phosphate) by esterifying an acyl-group to the sn-2 position of the glycerol backbone. PA is then transferred to the inner mitochondrial membrane to continue cardiolipin synthesis. Fourth, magnesium-dependent phosphatidate cytidylyltransferase catalyzes the conversion of PA into CDP-diacylglycerol. Fifth, CDP-diacylglycerol--glycerol-3-phosphate 3-phosphatidyltransferase synthesizes phosphatidylglycerophosphate (PGP). Sixth, phosphatidylglycerophosphatase and protein-tyrosine phosphatase dephosphorylates PGP to form phosphatidylglycerol (PG). Last, cardiolipin synthase catalyzes the synthesis of cardiolipin by transferring a phosphatidyl group from a second CDP-diacylglycerol to PG. It requires a divalent metal cation cofactor.

References:
PMID 3027100, PMID 3755721, PMID 3015943, PMID 1721057, PMID 16682971, PMID 16141072